Pathway: Metabolic pathways - Acinetobacter venetianus (part 4 of 6)
KEGG pathway avz01100
Organism: Acinetobacter venetianus (Prokaryotes > Bacteria > other Gammaproteobacteria > Acinetobacter)
Projected from a reference pathway through KEGG orthologs, so not all of it need apply to this organism.
Only part of this genome's gene assignments is listed here.

Guanine ribonucleotide degradation, GMP => Urate (module M00959, partly present):
3. Guanine <=> Xanthine. Guanine + H2O <=> Xanthine + Ammonia (R01676, EC 3.5.4.3). Catalysed by guanine deaminase: guaD (HWI77_16925).
4. Xanthine <=> Urate. Reaction R02103 (HWI77_18335), as in step 1 of module M00546.

Ornithine-ammonia cycle (module M00978, partly present):
1. Ammonia <=> L-Glutamine. ATP + L-Glutamate + Ammonia <=> ADP + Orthophosphate + L-Glutamine (R00253, EC 6.3.1.2). Catalysed by glutamine synthetase: glnA (HWI77_11855).
2. L-Glutamine <=> Carbamoyl phosphate. 2 ATP + L-Glutamine + HCO3- + H2O <=> 2 ADP + Orthophosphate + L-Glutamate + Carbamoyl phosphate (R00575, EC 6.3.5.5). Catalysed by carbamoyl-phosphate synthase large subunit: carB (HWI77_04120); carbamoyl-phosphate synthase small subunit: carA (HWI77_04125).
3. Carbamoyl phosphate <=> L-Citrulline. Carbamoyl phosphate + L-Ornithine <=> Orthophosphate + L-Citrulline (R01398, EC 2.1.3.3). Catalysed by ornithine carbamoyltransferase: argF (HWI77_07555).
4. L-Citrulline <=> N-(L-Arginino)succinate. ATP + L-Citrulline + L-Aspartate <=> AMP + Diphosphate + N-(L-Arginino)succinate (R01954, EC 6.3.4.5). Catalysed by argininosuccinate synthase: argG (HWI77_10420).
5. N-(L-Arginino)succinate <=> L-Arginine. Reaction R01086.
6. L-Arginine <=> CO2 + Ammonia. Reaction R13308.

GABA (gamma-Aminobutyrate) shunt (module M00027, partly present):
1. L-Glutamate <=> 4-Aminobutanoate. Reaction R00261.
2. 4-Aminobutanoate <=> Succinate semialdehyde. 4-Aminobutanoate + 2-Oxoglutarate <=> Succinate semialdehyde + L-Glutamate (R01648, EC 2.6.1.19). Catalysed by 4-aminobutyrate aminotransferase: gabT (HWI77_00895), gabT (HWI77_18145).
3. Succinate semialdehyde <=> Succinate. Succinate semialdehyde + NAD+ + H2O <=> Succinate + NADH + H+ (R00713, EC 1.2.1.16, 1.2.1.24). Catalysed by succinate-semialdehyde dehydrogenase / glutarate-semialdehyde dehydrogenase: HWI77_00900, HWI77_04555; succinate-semialdehyde dehydrogenase: HWI77_17545. Alternatively: Succinate semialdehyde + NADP+ + H2O <=> Succinate + NADPH + H+ (R00714, EC 1.2.1.16, 1.2.1.79). Catalysed by succinate-semialdehyde dehydrogenase / glutarate-semialdehyde dehydrogenase: HWI77_00900, HWI77_04555; succinate-semialdehyde dehydrogenase: HWI77_17545.

C10-C20 isoprenoid biosynthesis, bacteria (module M00364, partly present):
1. Dimethylallyl diphosphate + Isopentenyl diphosphate <=> Geranyl diphosphate. Dimethylallyl diphosphate + Isopentenyl diphosphate <=> Diphosphate + Geranyl diphosphate (R01658, EC 2.5.1.1). Catalysed by farnesyl diphosphate synthase: HWI77_03690; geranylgeranyl diphosphate synthase, type II: HWI77_17255.
2. Geranyl diphosphate + Isopentenyl diphosphate <=> trans,trans-Farnesyl diphosphate. Geranyl diphosphate + Isopentenyl diphosphate <=> Diphosphate + trans,trans-Farnesyl diphosphate (R02003, EC 2.5.1.10). Catalysed by farnesyl diphosphate synthase: HWI77_03690; geranylgeranyl diphosphate synthase, type II: HWI77_17255.
3. trans,trans-Farnesyl diphosphate + Isopentenyl diphosphate <=> Geranylgeranyl diphosphate. trans,trans-Farnesyl diphosphate + Isopentenyl diphosphate <=> Diphosphate + Geranylgeranyl diphosphate (R02061, EC 2.5.1.29). Catalysed by geranylgeranyl diphosphate synthase, type II: HWI77_17255.

Pyrimidine ribonucleotide biosynthesis, UMP => UDP/UTP,CDP/CTP (module M00052, partly present):
1. UMP <=> UDP. ATP + UMP <=> ADP + UDP (R00158, EC 2.7.4.22). Catalysed by uridylate kinase: pyrH (HWI77_07580).
2. UDP <=> UTP. ATP + UDP <=> ADP + UTP (R00156, EC 2.7.4.6). Catalysed by nucleoside-diphosphate kinase: ndk.
3. UTP <=> CTP. Reaction R00571 or R00573.
4. CTP <=> CDP. ATP + CDP <=> ADP + CTP (R00570, EC 2.7.4.6). Catalysed by nucleoside-diphosphate kinase: ndk.

C1-unit interconversion, prokaryotes (module M00140, partly present):
1. Tetrahydrofolate <=> 5,10-Methylenetetrahydrofolate. Reaction R00945 (HWI77_09465), as in step 1 of module M00346.
2. 5,10-Methylenetetrahydrofolate <=> 5,10-Methenyltetrahydrofolate. 5,10-Methylenetetrahydrofolate + NADP+ <=> 5,10-Methenyltetrahydrofolate + NADPH (R01220, EC 1.5.1.5). Catalysed by methylenetetrahydrofolate dehydrogenase (NADP+) / methenyltetrahydrofolate cyclohydrolase: folD (HWI77_04415).
3. 5,10-Methenyltetrahydrofolate <=> 10-Formyltetrahydrofolate. 5,10-Methenyltetrahydrofolate + H2O <=> 10-Formyltetrahydrofolate + H+ (R01655, EC 3.5.4.9). Catalysed by methylenetetrahydrofolate dehydrogenase (NADP+) / methenyltetrahydrofolate cyclohydrolase: folD.
4. 10-Formyltetrahydrofolate <=> Tetrahydrofolate. Reaction R00943.

Tyrosine degradation, tyrosine => homogentisate (module M00044, partly present):
1. L-Tyrosine <=> 3-(4-Hydroxyphenyl)pyruvate. L-Tyrosine + 2-Oxoglutarate <=> 3-(4-Hydroxyphenyl)pyruvate + L-Glutamate (R00734, EC 2.6.1.1, 2.6.1.57). Catalysed by aspartate aminotransferase: HWI77_11810; aromatic-amino-acid transaminase: HWI77_07375, HWI77_16495.
2. 3-(4-Hydroxyphenyl)pyruvate <=> Homogentisate. 3-(4-Hydroxyphenyl)pyruvate + Oxygen <=> Homogentisate + CO2 (R02521, EC 1.13.11.27). Catalysed by 4-hydroxyphenylpyruvate dioxygenase: hppD (HWI77_07345).
3. Homogentisate <=> 4-Maleylacetoacetate. Reaction R02519.
4. 4-Maleylacetoacetate <=> 4-Fumarylacetoacetate. Reaction R03181.
5. 4-Fumarylacetoacetate <=> Acetoacetate + Fumarate. Acetoacetate + Fumarate <=> 4-Fumarylacetoacetate + H2O (R01364, EC 3.7.1.2). Catalysed by fumarylacetoacetase: fahA (HWI77_07365).

Trehalose biosynthesis, D-glucose-1P => trehalose (module M00565, partly present):
1. D-Glucose 1-phosphate <=> ADP-glucose. Reaction R00948.
2. ADP-glucose <=> Amylose. Reaction R02421.
3. Amylose <=> Starch. Reaction R02110.
4. Starch <=> Maltodextrin. Starch + n H2O <=> (n+1) Maltodextrin (R11261, EC 3.2.1.68). Catalysed by isoamylase: glgX (HWI77_18015).
5. Maltodextrin <=> 1-alpha-D-[(1->4)-alpha-D-Glucosyl](n-1)-alpha-D-glucopyranoside (R01824, EC 5.4.99.15). Catalysed by (1->4)-alpha-D-glucan 1-alpha-D-glucosylmutase: treY (HWI77_18010).
6. 1-alpha-D-[(1->4)-alpha-D-Glucosyl](n-1)-alpha-D-glucopyranoside <=> alpha,alpha-Trehalose. 1-alpha-D-[(1->4)-alpha-D-Glucosyl](n-1)-alpha-D-glucopyranoside + H2O <=> alpha,alpha-Trehalose + Maltodextrin (R11256, EC 3.2.1.141). Catalysed by maltooligosyltrehalose trehalohydrolase: treZ (HWI77_18005).

Methionine degradation (module M00035, partly present):
1. L-Methionine <=> S-Adenosyl-L-methionine. Orthophosphate + Diphosphate + S-Adenosyl-L-methionine <=> ATP + L-Methionine + H2O (R00177, EC 2.5.1.6). Catalysed by S-adenosylmethionine synthetase: HWI77_07095.
2. S-Adenosyl-L-methionine <=> S-Adenosyl-L-homocysteine. Reaction R04858.
3. S-Adenosyl-L-homocysteine <=> L-Homocysteine. S-Adenosyl-L-homocysteine + H2O <=> Adenosine + L-Homocysteine (R00192, EC 3.13.2.1). Catalysed by adenosylhomocysteinase: HWI77_05550.
4. L-Serine + L-Homocysteine <=> L-Cystathionine. Reaction R01290.

GABA biosynthesis, eukaryotes, putrescine => GABA (module M00135, partly present):
1. Putrescine <=> N-Acetylputrescine. Reaction R01156.
2. N-Acetylputrescine <=> N4-Acetylaminobutanal. N-Acetylputrescine + H2O + Oxygen <=> N4-Acetylaminobutanal + Ammonia + Hydrogen peroxide (R04025, EC 1.4.3.4). Catalysed by monoamine oxidase: HWI77_08045, HWI77_08055.
3. N4-Acetylaminobutanal <=> 4-Acetamidobutanoate. N4-Acetylaminobutanal + NAD+ + H2O <=> 4-Acetamidobutanoate + NADH + H+ (R05050, EC 1.2.1.3). Catalysed by aldehyde dehydrogenase (NAD+): HWI77_11250.
4. 4-Acetamidobutanoate <=> 4-Aminobutanoate. Reaction R01987.

UDP-Glc biosynthesis, Glc => UDP-Glc (module M00549, partly present):
1. alpha-D-Glucose <=> alpha-D-Glucose 6-phosphate. Reaction R01786 or R02189.
2. alpha-D-Glucose 6-phosphate <=> D-Glucose 1-phosphate. D-Glucose 1-phosphate <=> alpha-D-Glucose 6-phosphate (R00959, EC 5.4.2.2). Catalysed by phosphomannomutase / phosphoglucomutase: HWI77_12625.
3. D-Glucose 1-phosphate <=> UDP-glucose. UTP + D-Glucose 1-phosphate <=> Diphosphate + UDP-glucose (R00289, EC 2.7.7.9). Catalysed by UTP--glucose-1-phosphate uridylyltransferase: galU (HWI77_16520).

Catechol ortho-cleavage, catechol => 3-oxoadipate (module M00568, partly present):
1. Catechol <=> cis,cis-Muconate. Reaction R00817.
2. cis,cis-Muconate <=> (S)-5-Oxo-2,5-dihydrofuran-2-acetate. Reaction R06989.
3. (S)-5-Oxo-2,5-dihydrofuran-2-acetate <=> 2-Oxo-2,3-dihydrofuran-5-acetate (R06990, EC 5.3.3.4). Catalysed by muconolactone D-isomerase: catC (HWI77_08270).
4. 2-Oxo-2,3-dihydrofuran-5-acetate <=> 3-Oxoadipate. 2-Oxo-2,3-dihydrofuran-5-acetate + H2O <=> 3-Oxoadipate (R02991, EC 3.1.1.24). Catalysed by 3-oxoadipate enol-lactonase: pcaD (HWI77_08320), pcaD (HWI77_09990).

Leucine biosynthesis, 2-oxoisovalerate => 2-oxoisocaproate (module M00432, partly present):
1. 3-Methyl-2-oxobutanoic acid + Acetyl-CoA <=> alpha-Isopropylmalate. alpha-Isopropylmalate + CoA <=> Acetyl-CoA + 3-Methyl-2-oxobutanoic acid + H2O (R01213, EC 2.3.3.13). Catalysed by 2-isopropylmalate synthase: leuA (HWI77_02275).
2. alpha-Isopropylmalate => (2R,3S)-3-Isopropylmalate. Reaction R03968 then R04001.
3. (2R,3S)-3-Isopropylmalate <=> 4-Methyl-2-oxopentanoate. (2R,3S)-3-Isopropylmalate + NAD+ <=> (2S)-2-Isopropyl-3-oxosuccinate + NADH + H+ (R04426, EC 1.1.1.85). Catalysed by 3-isopropylmalate dehydrogenase: leuB (HWI77_14785). Then: 4-Methyl-2-oxopentanoate + CO2 <=> (2S)-2-Isopropyl-3-oxosuccinate (R01652). Non-enzymatic.

Glycogen degradation, glycogen => glucose-6P (module M00855, partly present):
1. Starch <=> D-Glucose 1-phosphate. Starch + Orthophosphate <=> Amylose + D-Glucose 1-phosphate (R02111, EC 2.4.1.1). Catalysed by glycogen phosphorylase: malP (HWI77_18280); 4-alpha-glucanotransferase: malQ (HWI77_18275).
2. D-Glucose 1-phosphate <=> D-Glucose 6-phosphate (R08639, EC 5.4.2.2). Catalysed by phosphomannomutase / phosphoglucomutase: HWI77_12625.

Further reactions:
- Acetyl-CoA <=> Malonyl-CoA. ATP + Acetyl-CoA + HCO3- <=> ADP + Orthophosphate + Malonyl-CoA (R00742, EC 6.4.1.2). Catalysed by acetyl-CoA carboxylase, biotin carboxylase subunit: accC (HWI77_07395); acetyl-CoA carboxylase carboxyl transferase subunit beta: HWI77_03070; acetyl-CoA carboxylase biotin carboxyl carrier protein: accB (HWI77_07400); acetyl-CoA/propionyl-CoA/long-chain acyl-CoA carboxylase, biotin carboxylase, biotin carboxyl carrier protein: HWI77_09685.
- 3-Hydroxypropionyl-CoA <=> Propenoyl-CoA. 3-Hydroxypropionyl-CoA <=> Propenoyl-CoA + H2O (R03045, EC 4.2.1.17). Catalysed by 3-hydroxyacyl-CoA dehydrogenase / enoyl-CoA hydratase / 3-hydroxybutyryl-CoA epimerase: HWI77_03150; 3-hydroxyacyl-CoA dehydrogenase / enoyl-CoA hydratase / 3-hydroxybutyryl-CoA epimerase / enoyl-CoA isomerase: fadB.
- Propanoyl-CoA <=> (S)-Methylmalonyl-CoA. ATP + Propanoyl-CoA + HCO3- <=> ADP + Orthophosphate + (S)-Methylmalonyl-CoA (R01859, EC 6.4.1.3). Catalysed by acetyl-CoA/propionyl-CoA/long-chain acyl-CoA carboxylase, biotin carboxylase, biotin carboxyl carrier protein: HWI77_09685.
- Malonyl-CoA + Acyl-carrier protein <=> Malonyl-[acyl-carrier protein]. Malonyl-CoA + Acyl-carrier protein <=> CoA + Malonyl-[acyl-carrier protein] (R01626, EC 2.3.1.39). Catalysed by [acyl-carrier-protein] S-malonyltransferase: fabD (HWI77_12950).
- 3-Oxo-OPC8-CoA <=> OPC6-CoA. OPC6-CoA + Acetyl-CoA <=> CoA + 3-Oxo-OPC8-CoA (R07891, EC 2.3.1.16). Catalysed by acetyl-CoA acyltransferase: fadA.
- 3-Oxo-OPC6-CoA <=> OPC4-CoA. OPC4-CoA + Acetyl-CoA <=> CoA + 3-Oxo-OPC6-CoA (R07895, EC 2.3.1.16). Catalysed by acetyl-CoA acyltransferase: fadA.
- 3-Oxo-OPC4-CoA <=> (+)-7-Isojasmonic acid CoA. (+)-7-Isojasmonic acid CoA + Acetyl-CoA <=> CoA + 3-Oxo-OPC4-CoA (R07899, EC 2.3.1.16). Catalysed by acetyl-CoA acyltransferase: fadA.
- 2-Oxoglutarate <=> L-Glutamate. L-Glutamate + NADP+ + H2O <=> 2-Oxoglutarate + Ammonia + NADPH + H+ (R00248, EC 1.4.1.13, 1.4.1.3, 1.4.1.4). Catalysed by glutamate dehydrogenase (NAD(P)+): HWI77_08215, HWI77_09800; glutamate dehydrogenase (NADP+): gdhA (HWI77_12145); glutamate synthase (NADPH) large chain: gltB (HWI77_01355); glutamate synthase (NADPH) small chain: HWI77_01360.
- D-Erythrose 4-phosphate + Glycerone phosphate <=> Sedoheptulose 1,7-bisphosphate. Sedoheptulose 1,7-bisphosphate <=> Glycerone phosphate + D-Erythrose 4-phosphate (R01829, EC 4.1.2.13). Catalysed by fructose-bisphosphate aldolase, class II: HWI77_08985.
- 5'-Methylthioadenosine <=> 5-Methylthio-D-ribose. 5'-Methylthioadenosine + H2O <=> Adenine + 5-Methylthio-D-ribose (R01401, EC 3.2.2.9). Catalysed by adenosylhomocysteine nucleosidase: HWI77_13225, HWI77_16735.
- 5'-Methylthioadenosine <=> S-Methyl-5-thio-D-ribose 1-phosphate. 5'-Methylthioadenosine + Orthophosphate <=> Adenine + S-Methyl-5-thio-D-ribose 1-phosphate (R01402, EC 2.4.2.28). Catalysed by purine-nucleoside/S-methyl-5'-thioadenosine phosphorylase / adenosine deaminase: pgeF.
- 4-Methylthio-2-oxobutanoic acid <=> L-Methionine. 4-Methylthio-2-oxobutanoic acid + L-Glutamate <=> L-Methionine + 2-Oxoglutarate (R07396, EC 2.6.1.57). Catalysed by aromatic-amino-acid transaminase: HWI77_07375, HWI77_16495.
- 5-Oxopentanoate <=> Glutarate. 5-Oxopentanoate + NAD+ + H2O <=> Glutarate + NADH + H+ (R02401, EC 1.2.1.20). Catalysed by succinate-semialdehyde dehydrogenase / glutarate-semialdehyde dehydrogenase: HWI77_00900, HWI77_04555.
- UDP-N-acetyl-alpha-D-glucosamine <=> UDP-3-O-(3-hydroxytetradecanoyl)-N-acetylglucosamine. (3R)-3-Hydroxytetradecanoyl-[acyl-carrier protein] + UDP-N-acetyl-alpha-D-glucosamine <=> Acyl-carrier protein + UDP-3-O-(3-hydroxytetradecanoyl)-N-acetylglucosamine (R04567, EC 2.3.1.129). Catalysed by UDP-N-acetylglucosamine acyltransferase: lpxA (HWI77_07630).
- UDP-3-O-(3-hydroxytetradecanoyl)-D-glucosamine <=> UDP-2,3-bis(3-hydroxytetradecanoyl)glucosamine. UDP-3-O-(3-hydroxytetradecanoyl)-D-glucosamine + (3R)-3-Hydroxytetradecanoyl-[acyl-carrier protein] <=> UDP-2,3-bis(3-hydroxytetradecanoyl)glucosamine + Acyl-carrier protein (R04550, EC 2.3.1.191). Catalysed by UDP-3-O-[3-hydroxymyristoyl] glucosamine N-acyltransferase: lpxD (HWI77_07620).
- UDP-2,3-bis(3-hydroxytetradecanoyl)glucosamine + Lipid X <=> Lipid A disaccharide. UDP-2,3-bis(3-hydroxytetradecanoyl)glucosamine + Lipid X <=> UDP + Lipid A disaccharide (R04606, EC 2.4.1.182). Catalysed by lipid-A-disaccharide synthase: lpxB (HWI77_07810).
- Coproporphyrinogen III <=> Protoporphyrinogen IX. Coproporphyrinogen III + Oxygen <=> Protoporphyrinogen IX + 2 CO2 + 2 H2O (R03220, EC 1.3.3.3). Catalysed by coproporphyrinogen III oxidase: hemF (HWI77_01760).
- Protoporphyrinogen IX <=> Protoporphyrin. Protoporphyrinogen IX + 3 Acceptor <=> Protoporphyrin + 3 Reduced acceptor (R12605, EC 1.3.99.-). Catalysed by protoporphyrinogen IX oxidase: HWI77_12750.
- 2-Phosphoglycolate <=> Glycolate. 2-Phosphoglycolate + H2O <=> Glycolate + Orthophosphate (R01334, EC 3.1.3.18). Catalysed by phosphoglycolate phosphatase: HWI77_12910, HWI77_14880, HWI77_15580.
- Hydroxypyruvate <=> D-Glycerate. D-Glycerate + NADP+ <=> Hydroxypyruvate + NADPH + H+ (R01392, EC 1.1.1.79, 1.1.1.81). Catalysed by glyoxylate/hydroxypyruvate/2-ketogluconate reductase: HWI77_11175.
- Glycine <=> Ammonia. Glycine + Tetrahydrofolate + NAD+ <=> 5,10-Methylenetetrahydrofolate + Ammonia + CO2 + NADH + H+ (R01221, EC 1.4.1.27). Catalysed by dihydrolipoyl dehydrogenase: lpdA; glycine cleavage system H protein: gcvH (HWI77_07185).
- 1-Deoxy-D-xylulose 5-phosphate + Iminoglycine + Thiocarboxy-[sulfur-carrier protein] <=> 2-[(2R,5Z)-2-Carboxy-4-methylthiazol-5(2H)-ylidene]ethyl phosphate. 1-Deoxy-D-xylulose 5-phosphate + Iminoglycine + Thiocarboxy-[sulfur-carrier protein] <=> 2-[(2R,5Z)-2-Carboxy-4-methylthiazol-5(2H)-ylidene]ethyl phosphate + Sulfur-carrier protein + 2 H2O (R10247, EC 2.8.1.10). Catalysed by thiazole synthase: HWI77_17140.
- Thiamin monophosphate <=> Thiamin diphosphate. ATP + Thiamin monophosphate <=> ADP + Thiamin diphosphate (R00617, EC 2.7.4.16). Catalysed by thiamine-monophosphate kinase: thiL (HWI77_00350).
- Demethylmenaquinol <=> Menaquinol. Demethylmenaquinol + S-Adenosyl-L-methionine <=> Menaquinol + S-Adenosyl-L-homocysteine (R09736, EC 2.1.1.163). Catalysed by demethylmenaquinone methyltransferase / 2-methoxy-6-polyprenyl-1,4-benzoquinol methylase: ubiE.
- Adenosyl cobinamide <=> Adenosyl cobinamide phosphate. Adenosyl cobinamide + ATP <=> Adenosyl cobinamide phosphate + ADP (R05221, EC 2.7.1.156). Catalysed by adenosylcobinamide kinase / adenosylcobinamide-phosphate guanylyltransferase: cobU (HWI77_07745).
- Adenosyl cobinamide <=> Adenosyl cobinamide phosphate. Adenosyl cobinamide + GTP <=> Adenosyl cobinamide phosphate + GDP (R06558, EC 2.7.1.156). Catalysed by adenosylcobinamide kinase / adenosylcobinamide-phosphate guanylyltransferase: cobU.
- Adenosyl cobinamide phosphate <=> Adenosine-GDP-cobinamide. Adenosyl cobinamide phosphate + GTP <=> Adenosine-GDP-cobinamide + Diphosphate (R05222, EC 2.7.7.62). Catalysed by adenosylcobinamide kinase / adenosylcobinamide-phosphate guanylyltransferase: cobU.
- Dimethylbenzimidazole <=> N1-(5-Phospho-alpha-D-ribosyl)-5,6-dimethylbenzimidazole. Nicotinate D-ribonucleotide + Dimethylbenzimidazole <=> Nicotinate + N1-(5-Phospho-alpha-D-ribosyl)-5,6-dimethylbenzimidazole + H+ (R04148, EC 2.4.2.21). Catalysed by nicotinate-nucleotide--dimethylbenzimidazole phosphoribosyltransferase: cobT (HWI77_07750).
- trans-Cinnamate <=> cis-3-(3-Carboxyethenyl)-3,5-cyclohexadiene-1,2-diol. trans-Cinnamate + Oxygen + NADH + H+ <=> cis-3-(3-Carboxyethenyl)-3,5-cyclohexadiene-1,2-diol + NAD+ (R06783, EC 1.14.12.19). Catalysed by 3-phenylpropionate/trans-cinnamate dioxygenase ferredoxin reductase component: HWI77_11030.
- 5-Carboxy-2-pentenoyl-CoA <=> (3S)-3-Hydroxyadipyl-CoA. 5-Carboxy-2-pentenoyl-CoA + H2O <=> (3S)-3-Hydroxyadipyl-CoA (R06942, EC 4.2.1.17). Catalysed by 3-hydroxyacyl-CoA dehydrogenase / enoyl-CoA hydratase / 3-hydroxybutyryl-CoA epimerase: HWI77_03150; 3-hydroxyacyl-CoA dehydrogenase / enoyl-CoA hydratase / 3-hydroxybutyryl-CoA epimerase / enoyl-CoA isomerase: fadB.
- (3S)-3-Hydroxyadipyl-CoA <=> 3-Oxoadipyl-CoA. (3S)-3-Hydroxyadipyl-CoA + NAD+ <=> 3-Oxoadipyl-CoA + NADH + H+ (R06941, EC 1.1.1.35). Catalysed by 3-hydroxyacyl-CoA dehydrogenase / enoyl-CoA hydratase / 3-hydroxybutyryl-CoA epimerase: HWI77_03150; 3-hydroxyacyl-CoA dehydrogenase / enoyl-CoA hydratase / 3-hydroxybutyryl-CoA epimerase / enoyl-CoA isomerase: fadB.
- 3-Oxoadipyl-CoA <=> Succinyl-CoA. Succinyl-CoA + Acetyl-CoA <=> CoA + 3-Oxoadipyl-CoA (R00829, EC 2.3.1.16). Catalysed by acetyl-CoA acyltransferase: fadA.
- D-Mannose 6-phosphate <=> D-Mannose 1-phosphate (R01818, EC 5.4.2.8). Catalysed by phosphomannomutase: HWI77_16500; phosphomannomutase / phosphoglucomutase: HWI77_12625.
- Oxaloacetate <=> L-Aspartate. L-Aspartate + 2-Oxoglutarate <=> Oxaloacetate + L-Glutamate (R00355, EC 2.6.1.1). Catalysed by aspartate aminotransferase: HWI77_11810.
- Pyruvate <=> L-Alanine. L-Alanine + 2-Oxoglutarate <=> Pyruvate + L-Glutamate (R00258, EC 2.6.1.2). Catalysed by alanine-synthesizing transaminase: HWI77_06725.
- Anthraniloyl-CoA <=> 2-Methylquinolin-4-ol. Anthraniloyl-CoA + 2 Malonyl-CoA <=> 2-Methylquinolin-4-ol + 3 CO2 + 3 CoA (R12049, EC 2.3.1.-). Catalysed by acyl carrier protein: HWI77_02690, HWI77_02695.
- Indoleglycerol phosphate <=> Indole. Indoleglycerol phosphate <=> Indole + D-Glyceraldehyde 3-phosphate (R02340, EC 4.2.1.20). Catalysed by tryptophan synthase alpha chain: HWI77_03065; tryptophan synthase beta chain: trpB (HWI77_03030), trpB (HWI77_07905).
- Acetate <=> Acetyl-CoA. ATP + Acetate + CoA <=> AMP + Diphosphate + Acetyl-CoA (R00235, EC 6.2.1.1). Catalysed by acetyl-CoA synthetase: acs (HWI77_00790).
- 5,10-Methylenetetrahydrofolate <=> 5-Methyltetrahydrofolate. 5-Methyltetrahydrofolate + NAD+ <=> 5,10-Methylenetetrahydrofolate + NADH + H+ (R07168, EC 1.5.1.54). Catalysed by methylenetetrahydrofolate reductase (NADH): metF (HWI77_05545).
- IMP <=> Inosine. IMP + H2O <=> Inosine + Orthophosphate (R01126, EC 3.1.3.-). Catalysed by GMP/IMP 5'-nucleotidase: HWI77_06425.
- Adenosine <=> Inosine. Adenosine + H2O <=> Inosine + Ammonia (R01560, EC 3.5.4.4). Catalysed by purine-nucleoside/S-methyl-5'-thioadenosine phosphorylase / adenosine deaminase: pgeF.
- Inosine <=> Hypoxanthine. Inosine + Orthophosphate <=> Hypoxanthine + alpha-D-Ribose 1-phosphate (R01863, EC 2.4.2.1). Catalysed by purine-nucleoside/S-methyl-5'-thioadenosine phosphorylase / adenosine deaminase: pgeF.
- Hypoxanthine <=> Xanthine. Hypoxanthine + NAD+ + H2O <=> Xanthine + NADH + H+ (R01768, EC 1.17.1.4). Catalysed by xanthine dehydrogenase YagT iron-sulfur-binding subunit: HWI77_18335.
- Thiamin monophosphate <=> Thiamine. Thiamin monophosphate + H2O <=> Thiamine + Orthophosphate (R02135, EC 3.1.3.100). Catalysed by ribosome biogenesis GTPase / thiamine phosphate phosphatase: rsgA (HWI77_14320).
- 2-trans,6-trans-Farnesal <=> Farnesoic acid. 2-trans,6-trans-Farnesal + NAD+ + H2O <=> Farnesoic acid + NADH + H+ (R08146, EC 1.2.1.3). Catalysed by aldehyde dehydrogenase (NAD+): HWI77_11250.
- Carbamoyl phosphate <=> N-Carbamoyl-L-aspartate. Carbamoyl phosphate + L-Aspartate <=> Orthophosphate + N-Carbamoyl-L-aspartate (R01397, EC 2.1.3.2). Catalysed by aspartate carbamoyltransferase catalytic subunit: HWI77_09640.
- N-Carbamoyl-L-aspartate <=> (S)-Dihydroorotate. (S)-Dihydroorotate + H2O <=> N-Carbamoyl-L-aspartate (R01993, EC 3.5.2.3). Catalysed by dihydroorotase: pyrC (HWI77_11930).
- Orotate + 5-Phospho-alpha-D-ribose 1-diphosphate <=> Orotidine 5'-phosphate. Orotidine 5'-phosphate + Diphosphate <=> Orotate + 5-Phospho-alpha-D-ribose 1-diphosphate (R01870, EC 2.4.2.10). Catalysed by orotate phosphoribosyltransferase: pyrE (HWI77_00600).
- L-Threonine <=> 2-Oxobutanoate. L-Threonine <=> 2-Oxobutanoate + Ammonia (R00996, EC 4.3.1.19). Catalysed by threonine dehydratase: ilvA (HWI77_08580); L-serine/L-threonine ammonia-lyase: HWI77_04165.
- S-Adenosyl-L-homocysteine <=> S-Ribosyl-L-homocysteine. S-Adenosyl-L-homocysteine + H2O <=> S-Ribosyl-L-homocysteine + Adenine (R00194, EC 3.2.2.9). Catalysed by adenosylhomocysteine nucleosidase: HWI77_13225, HWI77_16735.
- Very-long-chain acyl-CoA <=> Very-long-chain alpha-carboxyacyl-CoA. ATP + Very-long-chain acyl-CoA + HCO3- <=> ADP + Orthophosphate + Very-long-chain alpha-carboxyacyl-CoA (R13256, EC 6.4.1.-). Catalysed by acetyl-CoA/propionyl-CoA/long-chain acyl-CoA carboxylase, biotin carboxylase, biotin carboxyl carrier protein: HWI77_09685.
- Chorismate <=> Anthranilate. Chorismate + Ammonia <=> Anthranilate + Pyruvate + H2O (R00985, EC 4.1.3.27). Catalysed by anthranilate synthase component II: HWI77_11860.
- Chorismate <=> Anthranilate. Chorismate + L-Glutamine <=> Anthranilate + Pyruvate + L-Glutamate (R00986, EC 4.1.3.27). Catalysed by anthranilate synthase component II: HWI77_11860.
- Anthranilate <=> N-(5-Phospho-D-ribosyl)anthranilate. N-(5-Phospho-D-ribosyl)anthranilate + Diphosphate <=> Anthranilate + 5-Phospho-alpha-D-ribose 1-diphosphate (R01073, EC 2.4.2.18). Catalysed by anthranilate phosphoribosyltransferase: trpD (HWI77_11875).
- 1-(2-Carboxyphenylamino)-1-deoxy-D-ribulose 5-phosphate <=> Indoleglycerol phosphate. 1-(2-Carboxyphenylamino)-1-deoxy-D-ribulose 5-phosphate <=> Indoleglycerol phosphate + CO2 + H2O (R03508, EC 4.1.1.48). Catalysed by indole-3-glycerol phosphate synthase: trpC (HWI77_11880).
- Indoleglycerol phosphate <=> L-Tryptophan. L-Serine + Indoleglycerol phosphate <=> L-Tryptophan + D-Glyceraldehyde 3-phosphate + H2O (R02722, EC 4.2.1.20). Catalysed by tryptophan synthase alpha chain: HWI77_03065; tryptophan synthase beta chain: trpB.
- (2R)-3-Sulfolactate <=> 3-Sulfopyruvate. (2R)-3-Sulfolactate + NAD+ <=> 3-Sulfopyruvate + NADH + H+ (R07136, EC 1.1.1.37). Catalysed by malate dehydrogenase: HWI77_14515.
- L-Aspartate <=> Iminoaspartate. L-Aspartate + Oxygen <=> Iminoaspartate + Hydrogen peroxide (R00481, EC 1.4.3.16). Catalysed by L-aspartate oxidase: nadB (HWI77_05405).
- Iminoaspartate <=> Quinolinate. Quinolinate + 2 H2O + Orthophosphate <=> Iminoaspartate + Glycerone phosphate (R04292, EC 2.5.1.72). Catalysed by quinolinate synthase: nadA (HWI77_13560).
- 3-Oxopropanoate <=> Acetyl-CoA. 3-Oxopropanoate + CoA + NAD+ <=> Acetyl-CoA + CO2 + NADH + H+ (R00705, EC 1.2.1.18, 1.2.1.27). Catalysed by malonate-semialdehyde dehydrogenase (acetylating) / methylmalonate-semialdehyde dehydrogenase: HWI77_16390.
- 3-Oxopropanoate <=> Acetyl-CoA. 3-Oxopropanoate + CoA + NADP+ <=> Acetyl-CoA + CO2 + NADPH + H+ (R00706, EC 1.2.1.18). Catalysed by malonate-semialdehyde dehydrogenase (acetylating) / methylmalonate-semialdehyde dehydrogenase: HWI77_16390.
- O-Phospho-L-homoserine <=> L-Threonine. O-Phospho-L-homoserine + H2O <=> L-Threonine + Orthophosphate (R01466, EC 4.2.3.1). Catalysed by threonine synthase: HWI77_15730.
- Reduced FMN <=> FMN. Reduced FMN + NAD+ <=> FMN + NADH + H+ (R05705, EC 1.5.1.36). Catalysed by flavin-dependent trigonelline monooxygenase, reductase component: HWI77_18530.
- GTP <=> (8S)-3',8-Cyclo-7,8-dihydroguanosine 5'-triphosphate. GTP + S-Adenosyl-L-methionine + Reduced acceptor <=> (8S)-3',8-Cyclo-7,8-dihydroguanosine 5'-triphosphate + 5'-Deoxyadenosine + L-Methionine + Acceptor (R09394, EC 4.1.99.22). Catalysed by GTP 3',8-cyclase: moaA (HWI77_07460).
- Precursor Z <=> Molybdopterin. Precursor Z + 2 Thiocarboxy-[sulfur-carrier protein] <=> Molybdopterin + 2 Sulfur-carrier protein (R09395, EC 2.8.1.12). Catalysed by molybdopterin synthase catalytic subunit: HWI77_07470.
- L-Serine <=> Pyruvate. L-Serine <=> Pyruvate + Ammonia (R00220, EC 4.3.1.17, 4.3.1.19). Catalysed by threonine dehydratase: ilvA; L-serine/L-threonine ammonia-lyase: HWI77_04165.
- 3-Aminopropanal <=> beta-Alanine. 3-Aminopropanal + NAD+ + H2O <=> beta-Alanine + NADH + H+ (R00904, EC 1.2.1.3). Catalysed by aldehyde dehydrogenase (NAD+): HWI77_11250.
- 8-Amino-7-(carboxyamino)nonanoate <=> Dethiobiotin. 8-Amino-7-(carboxyamino)nonanoate + ATP <=> Dethiobiotin + ADP + Orthophosphate (R12934, EC 6.3.3.3). Catalysed by dethiobiotin synthetase: bioD.
- 1D-myo-Inositol 3-phosphate <=> myo-Inositol. 1D-myo-Inositol 3-phosphate + H2O <=> myo-Inositol + Orthophosphate (R01187, EC 3.1.3.25). Catalysed by myo-inositol-1(or 4)-monophosphatase: HWI77_01775.
- (S)-Malate <=> Pyruvate + CO2. (S)-Malate + NADP+ <=> Pyruvate + CO2 + NADPH + H+ (R00216, EC 1.1.1.40). Catalysed by malate dehydrogenase (oxaloacetate-decarboxylating)(NADP+): HWI77_05530.
- Sulfate <=> Adenylyl sulfate. ATP + Sulfate <=> Diphosphate + Adenylyl sulfate (R00529, EC 2.7.7.4). Catalysed by sulfate adenylyltransferase subunit 1: cysN (HWI77_11400); sulfate adenylyltransferase subunit 2: cysD (HWI77_11405).
- D-erythro-3-Methylmalate <=> 2-Oxobutanoate. 2-Oxobutanoate + CO2 + NADH + H+ <=> D-erythro-3-Methylmalate + NAD+ (R00994, EC 1.1.1.85). Catalysed by 3-isopropylmalate dehydrogenase: leuB.
- Dihydrolipoylprotein <=> Lipoylprotein. Dihydrolipoylprotein + NAD+ <=> Lipoylprotein + NADH + H+ (R03815, EC 1.8.1.4). Catalysed by dihydrolipoyl dehydrogenase: lpdA.
- sn-Glycerol 3-phosphate <=> 1-Acyl-sn-glycerol 3-phosphate. sn-Glycerol 3-phosphate + Acyl-CoA <=> 1-Acyl-sn-glycerol 3-phosphate + CoA (R00851, EC 2.3.1.15). Catalysed by glycerol-3-phosphate O-acyltransferase: plsB (HWI77_01850).
- 2,5-Dioxopentanoate <=> 2-Oxoglutarate. 2,5-Dioxopentanoate + NADP+ + H2O <=> 2-Oxoglutarate + NADPH + H+ (R00264, EC 1.2.1.3). Catalysed by aldehyde dehydrogenase (NAD+): HWI77_11250.
- 5-(2-Hydroxyethyl)-4-methylthiazole <=> 4-Methyl-5-(2-phosphooxyethyl)thiazole. ATP + 5-(2-Hydroxyethyl)-4-methylthiazole <=> ADP + 4-Methyl-5-(2-phosphooxyethyl)thiazole (R04448, EC 2.7.1.50). Catalysed by hydroxyethylthiazole kinase: thiM (HWI77_06255).
- delta-Carotene <=> alpha-Carotene (R06962, EC 5.5.1.19). Catalysed by lycopene beta-cyclase: crtY.
- 3-(Methylthio)propanoyl-CoA <=> 3-(Methylthio)acryloyl-CoA. 3-(Methylthio)propanoyl-CoA + Acceptor <=> 3-(Methylthio)acryloyl-CoA + Reduced acceptor (R11130, EC 1.3.99.41). Catalysed by 3-(methylsulfanyl)propanoyl-CoA dehydrogenase: HWI77_02970.
